Lactobacillus delbrueckii subsp. indicus strain JCM 15610 (Tjmoutinho/Lactobacillus): Anthocyanin biosynthesis
Organism: Lactobacillus delbrueckii subsp. indicus
6 reactions and 1 gene.
The model file names no subsystems; reactions are grouped by the subsystem or pathway that their identifiers have in BiGG, VMH, KEGG or MetaCyc, so a group may be only a fragment of its pathway.

1. hydroxycinnamoyl-CoA:anthocyanidin 3,5-diglucoside 5-O-glucoside-6'''-O-hydroxycinnamoyltransferase, EC 2.3.1.153
   4-Coumaroyl-CoA + Pelargonin <=> CoA + Pelargonidin 3-O-beta-D-glucoside 5-O-(6-coumaroyl-beta-D-glucoside)  (cytosol)
   Genes: 249265_._4_._peg_._305

2. hydroxycinnamoyl-CoA:anthocyanidin 3,5-diglucoside 5-O-glucoside-6'''-O-hydroxycinnamoyltransferase, EC 2.3.1.153
   Caffeoyl-CoA + Cyanin <=> CoA + Cyanidin 3-glucoside 5-caffeoylglucoside  (cytosol)
   Genes: 249265_._4_._peg_._305

3. hydroxycinnamoyl-CoA:anthocyanidin 3,5-diglucoside 5-O-glucoside-6'''-O-hydroxycinnamoyltransferase, EC 2.3.1.153
   Caffeoyl-CoA + Delphin <=> CoA + Delphinidin 3-glucoside 5-caffoyl-glucoside  (cytosol)
   Genes: 249265_._4_._peg_._305

4. hydroxycinnamoyl-CoA:anthocyanidin 3,5-diglucoside 5-O-glucoside-6'''-O-hydroxycinnamoyltransferase, EC 2.3.1.153
   4-Coumaroyl-CoA + Delphin <=> CoA + Delphinidin 3-O-beta-D-glucoside 5-O-(6-coumaroyl-beta-D-glucoside)  (cytosol)
   Genes: 249265_._4_._peg_._305

5. hydroxycinnamoyl-CoA:anthocyanidin 3,5-diglucoside 5-O-glucoside-6'''-O-hydroxycinnamoyltransferase, EC 2.3.1.153
   Caffeoyl-CoA + Pelargonin <=> CoA + Pelargonidin 3-glucoside 5-caffeoylglucoside  (cytosol)
   Genes: 249265_._4_._peg_._305

6. hydroxycinnamoyl-CoA:anthocyanidin 3,5-diglucoside 5-O-glucoside-6'''-O-hydroxycinnamoyltransferase, EC 2.3.1.153
   4-Coumaroyl-CoA + Cyanin <=> CoA + Cyanidin 3-O-beta-D-glucoside 5-O-(6-coumaroyl-beta-D-glucoside)  (cytosol)
   Genes: 249265_._4_._peg_._305